AGORA2 Enterococcus faecium DO: Transport, extracellular (part 2 of 2)
Organism: Enterococcus faecium DO
149 reactions and 157 genes.

- ATP [cytosol] + Glycyl-L-methionine [extracellular space] + H2O [cytosol] => ADP [cytosol] + Glycyl-L-methionine [cytosol] + H+ [cytosol] + phosphate [cytosol]. Glycyl-L-methionine transport via ABC system, encoded by (EFAEDRAFT_RS12075 or EFAEDRAFT_RS06855) or (EFAEDRAFT_RS12085 or EFAEDRAFT_RS06865) or (EFAEDRAFT_RS12080 or EFAEDRAFT_RS06850) or (EFAEDRAFT_RS13610 or EFAEDRAFT_RS06870). MetaNetX MNXR66730.
- ATP [cytosol] + Glycylphenylalanine [extracellular space] + H2O [cytosol] => ADP [cytosol] + Glycylphenylalanine [cytosol] + H+ [cytosol] + phosphate [cytosol]. Glycyl-L-phenylalanine transport via ABC system, encoded by (EFAEDRAFT_RS06855 or EFAEDRAFT_RS12075) or (EFAEDRAFT_RS12085 or EFAEDRAFT_RS06865) or (EFAEDRAFT_RS06850 or EFAEDRAFT_RS12080) or (EFAEDRAFT_RS06870 or EFAEDRAFT_RS13610). MetaNetX MNXR29610.
- ATP [cytosol] + Glycylproline [extracellular space] + H2O [cytosol] => ADP [cytosol] + Glycylproline [cytosol] + H+ [cytosol] + phosphate [cytosol]. Glycyl-L-proline transport via ABC system, encoded by (EFAEDRAFT_RS12075 or EFAEDRAFT_RS06855) or (EFAEDRAFT_RS06865 or EFAEDRAFT_RS12085) or (EFAEDRAFT_RS06850 or EFAEDRAFT_RS12080) or (EFAEDRAFT_RS06870 or EFAEDRAFT_RS13610). MetaNetX MNXR27780.
- ATP [cytosol] + Glycyl-L-tyrosine [extracellular space] + H2O [cytosol] => ADP [cytosol] + Glycyl-L-tyrosine [cytosol] + H+ [cytosol] + phosphate [cytosol]. Glycyl-L-tyrosine transport via ABC system, encoded by (EFAEDRAFT_RS12075 or EFAEDRAFT_RS06855) or (EFAEDRAFT_RS12085 or EFAEDRAFT_RS06865) or (EFAEDRAFT_RS12080 or EFAEDRAFT_RS06850) or (EFAEDRAFT_RS13610 or EFAEDRAFT_RS06870). MetaNetX MNXR29611.
- Glycine [extracellular space] + H+ [extracellular space] <=> Glycine [cytosol] + H+ [cytosol]. Glycine Reversible Transport via Proton Symport, encoded by EFAEDRAFT_RS05575. MetaNetX MNXR100368.
- H2O [extracellular space] <=> H2O [cytosol]. H2O Transport via Diffusion, no gene assigned. MetaNetX MNXR98641.
- ATP [cytosol] + H2O [cytosol] + Protoheme [extracellular space] => ADP [cytosol] + H+ [cytosol] + Protoheme [cytosol] + phosphate [cytosol]. Heme transport via ABC system (EC 3.6.3.41), no gene assigned. MetaNetX MNXR76153.
- ATP [cytosol] + H2O [cytosol] + Hg2+ [cytosol] => ADP [cytosol] + H+ [cytosol] + Hg2+ [extracellular space] + phosphate [cytosol]. Mercury (Hg+2) ABC transporter, encoded by EFAEDRAFT_RS05860 or EFAEDRAFT_RS10850 or EFAEDRAFT_RS10545 or EFAEDRAFT_RS10540. MetaNetX MNXR2956.
- H+ [extracellular space] + L-histidine [extracellular space] <=> H+ [cytosol] + L-histidine [cytosol]. L-histidine reversible transport via proton symport, no gene assigned. MetaNetX MNXR2972.
- Hypoxanthine [extracellular space] <=> Hypoxanthine [cytosol]. Hypoxanthine Transport, encoded by EFAEDRAFT_RS09535 or EFAEDRAFT_RS06005. MetaNetX MNXR100749.
- H+ [extracellular space] + L-isoleucine [extracellular space] <=> H+ [cytosol] + L-isoleucine [cytosol]. L-isoleucine reversible transport via proton symport, encoded by EFAEDRAFT_RS09320. MetaNetX MNXR3095.
- H+ [extracellular space] + Lactulose [extracellular space] <=> H+ [cytosol] + Lactulose [cytosol]. Lactulose transport via proton symport, no gene assigned.
- Lactose [extracellular space] + Phosphoenolpyruvate [cytosol] => Lactose 6-phosphate [cytosol] + Pyruvate [cytosol]. Lactose transport via PEP:Pyr PTS (EC 2.8.3.1), encoded by EFAEDRAFT_RS09005 or EFAEDRAFT_RS09010 or EFAEDRAFT_RS09005. MetaNetX MNXR3198.
- ATP [cytosol] + H2O [cytosol] + Lactose [extracellular space] => ADP [cytosol] + H+ [cytosol] + Lactose [cytosol] + phosphate [cytosol]. lactose transport via ABC system (import), encoded by unknown gene and EFAEDRAFT_RS02900 and unknown gene. MetaNetX MNXR3207.
- H+ [extracellular space] + L-leucine [extracellular space] <=> H+ [cytosol] + L-leucine [cytosol]. L-leucine reversible transport via proton symport, encoded by EFAEDRAFT_RS09320. MetaNetX MNXR3223.
- H+ [extracellular space] + L-lactate [extracellular space] <=> H+ [cytosol] + L-lactate [cytosol]. L-Lactate Reversible Transport via Proton Symport, no gene assigned. MetaNetX MNXR101277.
- ATP [cytosol] + H2O [cytosol] + Maltohexaose [extracellular space] => ADP [cytosol] + H+ [cytosol] + Maltohexaose [cytosol] + phosphate [cytosol]. maltohexaose transport via ABC system, encoded by (EFAEDRAFT_RS07695 or EFAEDRAFT_RS14895 or EFAEDRAFT_RS14890) or (EFAEDRAFT_RS07690 or EFAEDRAFT_RS04675) or EFAEDRAFT_RS07700. MetaNetX MNXR55687.
- ATP [cytosol] + H2O [cytosol] + maltotriose [extracellular space] => ADP [cytosol] + H+ [cytosol] + maltotriose [cytosol] + phosphate [cytosol]. Maltotriose transport via ABC system (EC 3.6.3), encoded by unknown gene and (EFAEDRAFT_RS07695 or EFAEDRAFT_RS14895 or EFAEDRAFT_RS14890) and (EFAEDRAFT_RS04675 or EFAEDRAFT_RS07690) and EFAEDRAFT_RS07700. MetaNetX MNXR55689.
- ATP [cytosol] + H2O [cytosol] + Maltose [extracellular space] => ADP [cytosol] + H+ [cytosol] + Maltose [cytosol] + phosphate [cytosol]. maltose transport via ABC system (EC 3.6.3.19), encoded by ((EFAEDRAFT_RS13105 or EFAEDRAFT_RS00630 or EFAEDRAFT_RS00850) and (EFAEDRAFT_RS13100 or EFAEDRAFT_RS00855) and EFAEDRAFT_RS00860) or EFAEDRAFT_RS12710 or (unknown gene and EFAEDRAFT_RS02900 and unknown gene) or (EFAEDRAFT_RS07700 and (EFAEDRAFT_RS07690 or EFAEDRAFT_RS04675) and (EFAEDRAFT_RS14890 or EFAEDRAFT_RS14895 or EFAEDRAFT_RS07695)). MetaNetX MNXR3403.
- Maltose [extracellular space] + Phosphoenolpyruvate [cytosol] => Maltose 6-phosphate [cytosol] + Pyruvate [cytosol]. maltose transport via PEP:Pyr PTS, encoded by EFAEDRAFT_RS05720 and EFAEDRAFT_RS02090 and unknown gene and EFAEDRAFT_RS02090. MetaNetX MNXR3404.
- ATP [cytosol] + H2O [cytosol] + mannotriose (beta-1,4) [extracellular space] => ADP [cytosol] + H+ [cytosol] + mannotriose (beta-1,4) [cytosol] + phosphate [cytosol]. mannotriose transport via ABC transporter, no gene assigned.
- ATP [cytosol] + H2O [cytosol] + D-Mannose [extracellular space] => ADP [cytosol] + H+ [cytosol] + D-Mannose [cytosol] + phosphate [cytosol]. mannose transport via ABC transporter, no gene assigned.
- D-Mannose [extracellular space] + Phosphoenolpyruvate [cytosol] => D-Mannose 6-phosphate [cytosol] + Pyruvate [cytosol]. D-mannose transport via PEP:Pyr PTS, encoded by (EFAEDRAFT_RS03600 or EFAEDRAFT_RS04220 or EFAEDRAFT_RS03375 or EFAEDRAFT_RS11360 or EFAEDRAFT_RS09575 or EFAEDRAFT_RS02730 or EFAEDRAFT_RS01685 or EFAEDRAFT_RS00155) or (EFAEDRAFT_RS05720 and (EFAEDRAFT_RS01680 or EFAEDRAFT_RS03390 or EFAEDRAFT_RS04205 or EFAEDRAFT_RS12535) and unknown gene and (EFAEDRAFT_RS04215 or EFAEDRAFT_RS00160 or EFAEDRAFT_RS03605 or EFAEDRAFT_RS03380 or EFAEDRAFT_RS09580) and (EFAEDRAFT_RS01695 or EFAEDRAFT_RS12535 or EFAEDRAFT_RS03610 or EFAEDRAFT_RS12530 or EFAEDRAFT_RS03385 or EFAEDRAFT_RS00165 or EFAEDRAFT_RS04210 or EFAEDRAFT_RS11355)). MetaNetX MNXR3429.
- ATP [cytosol] + H2O [cytosol] + L-methionyl-L-alanine [extracellular space] => ADP [cytosol] + H+ [cytosol] + L-methionyl-L-alanine [cytosol] + phosphate [cytosol]. L-methionyl-L-alanine transport via ABC system, encoded by (EFAEDRAFT_RS06855 or EFAEDRAFT_RS12075) or (EFAEDRAFT_RS12085 or EFAEDRAFT_RS06865) or (EFAEDRAFT_RS12080 or EFAEDRAFT_RS06850) or (EFAEDRAFT_RS13610 or EFAEDRAFT_RS06870). MetaNetX MNXR79907.
- ATP [cytosol] + H2O [cytosol] + D-Methionine [extracellular space] => ADP [cytosol] + H+ [cytosol] + D-Methionine [cytosol] + phosphate [cytosol]. D-methionine transport via ABC system, encoded by (EFAEDRAFT_RS06595 or EFAEDRAFT_RS06070) and (EFAEDRAFT_RS06590 or EFAEDRAFT_RS06075) and unknown gene. MetaNetX MNXR3489.
- ATP [cytosol] + H2O [cytosol] + L-Methionine Sulfoxide [extracellular space] => ADP [cytosol] + H+ [cytosol] + L-Methionine Sulfoxide [cytosol] + phosphate [cytosol]. L-methionine S-oxide transport via ABC system, encoded by unknown gene and (EFAEDRAFT_RS06590 or EFAEDRAFT_RS06075) and (EFAEDRAFT_RS06595 or EFAEDRAFT_RS06070). MetaNetX MNXR3496.
- ATP [cytosol] + H2O [cytosol] + L-methionine-R-sulfoxide [extracellular space] => ADP [cytosol] + H+ [cytosol] + L-methionine-R-sulfoxide [cytosol] + phosphate [cytosol]. L-methionine R-oxide transport via ABC system, encoded by (EFAEDRAFT_RS06590 or EFAEDRAFT_RS06075) and unknown gene and (EFAEDRAFT_RS06595 or EFAEDRAFT_RS06070). MetaNetX MNXR27805.
- ATP [cytosol] + H2O [cytosol] + L-methionine [extracellular space] => ADP [cytosol] + H+ [cytosol] + L-methionine [cytosol] + phosphate [cytosol]. L-methionine transport via ABC system, encoded by (EFAEDRAFT_RS06590 or EFAEDRAFT_RS06075) and unknown gene and (EFAEDRAFT_RS06595 or EFAEDRAFT_RS06070). MetaNetX MNXR3503.
- Menaquinone 8 [cytosol] <=> Menaquinone 8 [extracellular space]. Menaquinone Secretion/ Uptake (Menaquinone 8), no gene assigned.
- D-Mannitol [extracellular space] + Phosphoenolpyruvate [cytosol] => D-Mannitol 1-phosphate [cytosol] + Pyruvate [cytosol]. mannitol transport via PEP:Pyr PTS, encoded by (EFAEDRAFT_RS04555 or EFAEDRAFT_RS04530) and unknown gene and (EFAEDRAFT_RS04545 or EFAEDRAFT_RS05510 or EFAEDRAFT_RS04525) and (EFAEDRAFT_RS04555 or EFAEDRAFT_RS04530) and EFAEDRAFT_RS05720. MetaNetX MNXR38088.
- ATP [cytosol] + H2O [cytosol] + Mn2+ [extracellular space] => ADP [cytosol] + H+ [cytosol] + Mn2+ [cytosol] + phosphate [cytosol]. manganese transport via ABC system (EC 3.6.3.35), encoded by EFAEDRAFT_RS03035 and unknown gene and EFAEDRAFT_RS03030 and EFAEDRAFT_RS03040. MetaNetX MNXR19986.
- Menaquinone 7 [cytosol] => Menaquinone 7 [extracellular space]. Menaquinone 7 secretion, no gene assigned.
- H+ [cytosol] + Nicotinate [cytosol] <=> H+ [extracellular space] + Nicotinate [extracellular space]. Nicotinic acid transport by proton symport reversible, no gene assigned.
- H+ [extracellular space] + Sodium [cytosol] <=> H+ [cytosol] + Sodium [extracellular space]. Sodium Proton Antiporter (H:Na Is 1:1), encoded by (EFAEDRAFT_RS08345 or EFAEDRAFT_RS07780) or ((EFAEDRAFT_RS07780 or EFAEDRAFT_RS08345) and unknown gene). MetaNetX MNXR101803.
- Ammonium [extracellular space] <=> Ammonium [cytosol]. Transport of Ammonium ion (EC 3.2.1.18), no gene assigned. MetaNetX MNXR82602.
- O2 [extracellular space] => O2 [cytosol]. O2 transport in via diffusion, no gene assigned.
- ATP [cytosol] + H2O [cytosol] + Lead [cytosol] => ADP [cytosol] + H+ [cytosol] + Lead [extracellular space] + phosphate [cytosol]. Lead (Pb+2) ABC transporter, encoded by EFAEDRAFT_RS10850 or EFAEDRAFT_RS05860 or EFAEDRAFT_RS10540 or EFAEDRAFT_RS10545. MetaNetX MNXR94339.
- H+ [extracellular space] + L-phenylalanine [extracellular space] <=> H+ [cytosol] + L-phenylalanine [cytosol]. L-phenylalanine reversible transport via proton symport, no gene assigned. MetaNetX MNXR29122.
- ATP [cytosol] + H2O [cytosol] + phosphate [extracellular space] => ADP [cytosol] + H+ [cytosol] + 2 phosphate [cytosol]. phosphate transport via ABC system (EC 3.6.3.27), encoded by unknown gene and EFAEDRAFT_RS12650 and (EFAEDRAFT_RS12655 or EFAEDRAFT_RS12660) and EFAEDRAFT_RS13645. MetaNetX MNXR4293.
- ATP [cytosol] + H2O [cytosol] + (R)-Pantothenate [extracellular space] => ADP [cytosol] + H+ [cytosol] + phosphate [cytosol] + (R)-Pantothenate [cytosol]. Pantothenate transport via ECF transporter, no gene assigned.
- ATP [cytosol] + H2O [cytosol] + L-proline [extracellular space] => ADP [cytosol] + H+ [cytosol] + phosphate [cytosol] + L-proline [cytosol]. L-proline transport via ABC system, encoded by EFAEDRAFT_RS13515 or EFAEDRAFT_RS13520. MetaNetX MNXR4453.
- ATP [cytosol] + H2O [cytosol] + Putrescine [extracellular space] => ADP [cytosol] + H+ [cytosol] + phosphate [cytosol] + Putrescine [cytosol]. Putrescine-ABC transport (EC 3.6.3.31), encoded by unknown gene and EFAEDRAFT_RS03640 and EFAEDRAFT_RS03625 and EFAEDRAFT_RS03635 and unknown genes and EFAEDRAFT_RS03630. MetaNetX MNXR29076.
- H+ [extracellular space] + Riboflavin [extracellular space] <=> H+ [cytosol] + Riboflavin [cytosol]. riboflavin transport in via proton symport reversible, encoded by EFAEDRAFT_RS11050. MetaNetX MNXR4624.
- Phosphoenolpyruvate [cytosol] + Salicin [extracellular space] => Pyruvate [cytosol] + Salicin 6-phosphate [cytosol]. salicin transport via PEP:Pyr PTS, encoded by (EFAEDRAFT_RS05985 or EFAEDRAFT_RS12920 or EFAEDRAFT_RS11165) and (EFAEDRAFT_RS05985 or EFAEDRAFT_RS12920 or EFAEDRAFT_RS11165) and unknown gene and (EFAEDRAFT_RS12920 or EFAEDRAFT_RS11165 or EFAEDRAFT_RS05985) and EFAEDRAFT_RS05720. MetaNetX MNXR55898.
- Phosphoenolpyruvate [cytosol] + D-glucitol [extracellular space] => Pyruvate [cytosol] + D-Sorbitol 6-phosphate [cytosol]. D sorbitol transport via PEPPyr PTS, encoded by unknown gene and (EFAEDRAFT_RS01335 or EFAEDRAFT_RS04605) and EFAEDRAFT_RS05720 and EFAEDRAFT_RS12425 and EFAEDRAFT_RS12420. MetaNetX MNXR4785.
- H+ [extracellular space] + L-serine [extracellular space] <=> H+ [cytosol] + L-serine [cytosol]. L-serine reversible transport via proton symport, encoded by EFAEDRAFT_RS05575. MetaNetX MNXR104352.
- ATP [cytosol] + H2O [cytosol] + Siroheme [extracellular space] => ADP [cytosol] + H+ [cytosol] + phosphate [cytosol] + Siroheme [cytosol]. Siroheme transport via ABC system, no gene assigned.
- H+ [extracellular space] + sulfate [extracellular space] <=> H+ [cytosol] + sulfate [cytosol]. sulfate transport in via proton symport, no gene assigned. MetaNetX MNXR4870.
- ATP [cytosol] + H2O [cytosol] + Spermidine [extracellular space] => ADP [cytosol] + H+ [cytosol] + phosphate [cytosol] + Spermidine [cytosol]. spermidine transport via ABC system (EC 3.6.3.31), encoded by EFAEDRAFT_RS03640 and unknown genes and EFAEDRAFT_RS03630 and EFAEDRAFT_RS03635 and EFAEDRAFT_RS03625 and unknown gene. MetaNetX MNXR29075.
- H+ [extracellular space] + Succinate [extracellular space] <=> H+ [cytosol] + Succinate [cytosol]. succinate transport via proton symport, no gene assigned. MetaNetX MNXR4949.
- Phosphoenolpyruvate [cytosol] + Sucrose [extracellular space] => Pyruvate [cytosol] + Sucrose 6-phosphate [cytosol]. sucrose transport via PEP:Pyr PTS (EC 2.7.1.69), encoded by EFAEDRAFT_RS05720 and (EFAEDRAFT_RS03825 or EFAEDRAFT_RS11385) and unknown gene and (EFAEDRAFT_RS11385 or EFAEDRAFT_RS03825). MetaNetX MNXR4963.
- ATP [cytosol] + H2O [cytosol] + Thiamin [extracellular space] => ADP [cytosol] + H+ [cytosol] + phosphate [cytosol] + Thiamin [cytosol]. thiamine transport via ABC system, no gene assigned. MetaNetX MNXR5051.
- H+ [extracellular space] + L-threonine [extracellular space] <=> H+ [cytosol] + L-threonine [cytosol]. L-threonine reversible transport via proton symport, no gene assigned. MetaNetX MNXR5067.
- Phosphoenolpyruvate [cytosol] + Trehalose [extracellular space] => Pyruvate [cytosol] + alpha,alpha-Trehalose 6-phosphate [cytosol]. trehalose transport via PEP:Pyr PTS (EC 2.7.1.69), encoded by EFAEDRAFT_RS05720 and unknown gene and EFAEDRAFT_RS11550 and EFAEDRAFT_RS11550. MetaNetX MNXR5126.
- H+ [extracellular space] + L-tryptophan [extracellular space] <=> H+ [cytosol] + L-tryptophan [cytosol]. L-tryptophan reversible transport via proton symport, no gene assigned. MetaNetX MNXR5145.
- H+ [extracellular space] + Tyramine [extracellular space] <=> H+ [cytosol] + Tyramine [cytosol]. Tyramine transport in via proton symport reversible, no gene assigned.
- H+ [extracellular space] + L-tyrosine [extracellular space] <=> H+ [cytosol] + L-tyrosine [cytosol]. L-tyrosine reversible transport via proton symport, encoded by 333849.8.1188.peg or 333849.8.453.peg. MetaNetX MNXR5180.
- H+ [extracellular space] + uracil [extracellular space] <=> H+ [cytosol] + uracil [cytosol]. uracil transport in via proton symport reversible, encoded by EFAEDRAFT_RS09995. MetaNetX MNXR5294.
- H+ [extracellular space] + L-valine [extracellular space] <=> H+ [cytosol] + L-valine [cytosol]. L-valine reversible transport via proton symport, encoded by EFAEDRAFT_RS09320. MetaNetX MNXR5323.
- aldehydo-D-xylose [extracellular space] <=> aldehydo-D-xylose [cytosol]. D-Xylose Reversible Transport, encoded by EFAEDRAFT_RS04650. MetaNetX MNXR105270.
- ATP [cytosol] + H2O [cytosol] + Zinc [extracellular space] => ADP [cytosol] + H+ [cytosol] + phosphate [cytosol] + Zinc [cytosol]. zinc transport via ABC system (EC 3.6.3.5), encoded by EFAEDRAFT_RS04795 and EFAEDRAFT_RS04785 and EFAEDRAFT_RS04790. MetaNetX MNXR5385.
- Chloride [extracellular space] <=> Chloride [cytosol]. Major Facilitator(MFS) TCDB:2.A.1.14.6, encoded by EFAEDRAFT_RS12855. MetaNetX MNXR1218.
- 7-Aminoclonazepam [extracellular space] <=> 7-Aminoclonazepam [cytosol]. 7-Aminoclonazepam transport, reversible, hypothetical reaction, no gene assigned.
- 7-Amino Nitrozepam [extracellular space] <=> 7-Amino Nitrozepam [cytosol]. 7-Amino Nitrozepam transport, reversible, hypothetical reaction, no gene assigned.
- Chloramphenicol [extracellular space] <=> Chloramphenicol [cytosol]. Chloramphenicol transport, reversible, hypothetical reaction, no gene assigned.
- Clonazepam [extracellular space] <=> Clonazepam [cytosol]. Clonazepam transport, reversible, hypothetical reaction, no gene assigned.
- Nitrosochloramphenicol [extracellular space] <=> Nitrosochloramphenicol [cytosol]. Nitrosochloramphenicol transport, reversible, hypothetical reaction, no gene assigned.
- Nitrazepam, Benzalin, Neozepam [extracellular space] <=> Nitrazepam, Benzalin, Neozepam [cytosol]. Nitrazepam transport, reversible, hypothetical reaction, no gene assigned.
- ATP [cytosol] + Cu2+ [extracellular space] + H2O [cytosol] => ADP [cytosol] + Cu2+ [cytosol] + H+ [cytosol] + phosphate [cytosol]. Copper transport via ABC system (EC 3.6.3.4), encoded by EFAEDRAFT_RS10545 or EFAEDRAFT_RS10540 or EFAEDRAFT_RS10850 or EFAEDRAFT_RS05860. MetaNetX MNXR19990.
- ATP [cytosol] + Cu2+ [cytosol] + H2O [cytosol] => ADP [cytosol] + Cu2+ [extracellular space] + H+ [cytosol] + phosphate [cytosol]. Copper export via ATPase (EC 3.6.3, 3.6.3.4), encoded by EFAEDRAFT_RS05860 or EFAEDRAFT_RS10850 or EFAEDRAFT_RS10545 or EFAEDRAFT_RS10540. MetaNetX MNXR19990.
- potassium [extracellular space] <=> potassium [cytosol]. potassium transport via uniport reversible (facilitated diffusion), no gene assigned. MetaNetX MNXR3189.
- H+ [extracellular space] + potassium [cytosol] => H+ [cytosol] + potassium [extracellular space]. potassium proton antiporter irreversible, encoded by (EFAEDRAFT_RS03870 or EFAEDRAFT_RS04505) or EFAEDRAFT_RS10945.
- ATP [cytosol] + H2O [cytosol] + magnesium [extracellular space] => ADP [cytosol] + H+ [cytosol] + magnesium [cytosol] + phosphate [cytosol]. magnesium transport via ABC system (EC 3.6.3.2), no gene assigned. MetaNetX MNXR3513.
- magnesium [cytosol] <=> magnesium [extracellular space]. magnesium transport in/out via permease (no H+), encoded by EFAEDRAFT_RS02660. MetaNetX MNXR3516.
- ATP [cytosol] + H2O [cytosol] + D-ribose [cytosol] => ADP [cytosol] + H+ [cytosol] + phosphate [cytosol] + D-ribose [extracellular space]. D-ribose transport out via ABC system, encoded by unknown genes and EFAEDRAFT_RS01935. MetaNetX MNXR69860.
- ATP [cytosol] + H2O [cytosol] + D-ribose [extracellular space] => ADP [cytosol] + H+ [cytosol] + phosphate [cytosol] + D-ribose [cytosol]. D-ribose transport via ABC system (EC 3.6.3.17), encoded by unknown genes and EFAEDRAFT_RS01935 and unknown gene. MetaNetX MNXR69860.